One subsystem of blankName (saracardoso/Metabolic_Models), a genome-scale metabolic model of Homo sapiens: 24 reactions and 13 genes.

- 1827 ATP + 13 glycyl-tRNA(gly) + 1828 H2O + 63 L-alanyl-tRNA(ala) + 27 L-arginyl-tRNA(arg) + 17 L-asparaginyl-tRNA(asn) + 36 L-aspartyl-tRNA(asp) + 35 L-cysteinyl-tRNA(cys) + 20 L-glutaminyl-tRNA(gln) + 62 L-glutamyl-tRNA(glu) + 16 L-histidyl-tRNA(his) + 9 L-isoleucyl-tRNA(ile) + 64 L-leucyl-tRNA(leu) + 60 L-lysyl-tRNA(lys) + 7 L-methionyl-tRNA(met) + 35 L-phenylalanyl-tRNA(phe) + 24 L-prolyl-tRNA(pro) + 28 L-seryl-tRNA(ser) + 29 L-threonyl-tRNA(thr) + 2 L-tryptophanyl-tRNA(trp) + 19 L-tyrosyl-tRNA(tyr) + 43 L-valyl-tRNA(val) => 1827 ADP + albumin + 2425 H+ + 1827 Pi + 63 tRNA(ala) + 27 tRNA(arg) + 17 tRNA(asn) + 36 tRNA(asp) + 35 tRNA(cys) + 20 tRNA(gln) + 62 tRNA(glu) + 13 tRNA(gly) + 16 tRNA(his) + 9 tRNA(ile) + 64 tRNA(leu) + 60 tRNA(lys) + 7 tRNA(met) + 35 tRNA(phe) + 24 tRNA(pro) + 28 tRNA(ser) + 29 tRNA(thr) + 2 tRNA(trp) + 19 tRNA(tyr) + 43 tRNA(val) in the cytosol. MAR05151, encoded by ALB. Closed in the default model.
- 1269 ATP + 16 glycyl-tRNA(gly) + 1270 H2O + 34 L-alanyl-tRNA(ala) + 16 L-arginyl-tRNA(arg) + 19 L-asparaginyl-tRNA(asn) + 25 L-aspartyl-tRNA(asp) + 3 L-cysteinyl-tRNA(cys) + 17 L-glutaminyl-tRNA(gln) + 29 L-glutamyl-tRNA(glu) + 9 L-histidyl-tRNA(his) + 20 L-isoleucyl-tRNA(ile) + 59 L-leucyl-tRNA(leu) + 26 L-lysyl-tRNA(lys) + 14 L-methionyl-tRNA(met) + 25 L-phenylalanyl-tRNA(phe) + 16 L-prolyl-tRNA(pro) + 30 L-seryl-tRNA(ser) + 29 L-threonyl-tRNA(thr) + 3 L-tryptophanyl-tRNA(trp) + 9 L-tyrosyl-tRNA(tyr) + 24 L-valyl-tRNA(val) => 1269 ADP + antichymotrypsin + 1680 H+ + 1269 Pi + 34 tRNA(ala) + 16 tRNA(arg) + 19 tRNA(asn) + 25 tRNA(asp) + 3 tRNA(cys) + 17 tRNA(gln) + 29 tRNA(glu) + 16 tRNA(gly) + 9 tRNA(his) + 20 tRNA(ile) + 59 tRNA(leu) + 26 tRNA(lys) + 14 tRNA(met) + 25 tRNA(phe) + 16 tRNA(pro) + 30 tRNA(ser) + 29 tRNA(thr) + 3 tRNA(trp) + 9 tRNA(tyr) + 24 tRNA(val) in the cytosol. MAR05152, encoded by SERPINA3. Closed in the default model.
- 1254 ATP + 24 glycyl-tRNA(gly) + 1255 H2O + 26 L-alanyl-tRNA(ala) + 7 L-arginyl-tRNA(arg) + 19 L-asparaginyl-tRNA(asn) + 24 L-aspartyl-tRNA(asp) + 3 L-cysteinyl-tRNA(cys) + 18 L-glutaminyl-tRNA(gln) + 32 L-glutamyl-tRNA(glu) + 13 L-histidyl-tRNA(his) + 20 L-isoleucyl-tRNA(ile) + 51 L-leucyl-tRNA(leu) + 34 L-lysyl-tRNA(lys) + 10 L-methionyl-tRNA(met) + 27 L-phenylalanyl-tRNA(phe) + 19 L-prolyl-tRNA(pro) + 25 L-seryl-tRNA(ser) + 30 L-threonyl-tRNA(thr) + 3 L-tryptophanyl-tRNA(trp) + 6 L-tyrosyl-tRNA(tyr) + 27 L-valyl-tRNA(val) => 1254 ADP + antitrypsin + 1657 H+ + 1254 Pi + 26 tRNA(ala) + 7 tRNA(arg) + 19 tRNA(asn) + 24 tRNA(asp) + 3 tRNA(cys) + 18 tRNA(gln) + 32 tRNA(glu) + 24 tRNA(gly) + 13 tRNA(his) + 20 tRNA(ile) + 51 tRNA(leu) + 34 tRNA(lys) + 10 tRNA(met) + 27 tRNA(phe) + 19 tRNA(pro) + 25 tRNA(ser) + 30 tRNA(thr) + 3 tRNA(trp) + 6 tRNA(tyr) + 27 tRNA(val) in the cytosol. MAR05153, encoded by SERPINA1. Closed in the default model.
- 13683 ATP + 207 glycyl-tRNA(gly) + 13684 H2O + 275 L-alanyl-tRNA(ala) + 150 L-arginyl-tRNA(arg) + 247 L-asparaginyl-tRNA(asn) + 233 L-aspartyl-tRNA(asp) + 25 L-cysteinyl-tRNA(cys) + 230 L-glutaminyl-tRNA(gln) + 298 L-glutamyl-tRNA(glu) + 115 L-histidyl-tRNA(his) + 285 L-isoleucyl-tRNA(ile) + 533 L-leucyl-tRNA(leu) + 357 L-lysyl-tRNA(lys) + 79 L-methionyl-tRNA(met) + 224 L-phenylalanyl-tRNA(phe) + 171 L-prolyl-tRNA(pro) + 392 L-seryl-tRNA(ser) + 300 L-threonyl-tRNA(thr) + 37 L-tryptophanyl-tRNA(trp) + 151 L-tyrosyl-tRNA(tyr) + 252 L-valyl-tRNA(val) => 13683 ADP + apoB100 + 18220 H+ + 13683 Pi + 275 tRNA(ala) + 150 tRNA(arg) + 247 tRNA(asn) + 233 tRNA(asp) + 25 tRNA(cys) + 230 tRNA(gln) + 298 tRNA(glu) + 207 tRNA(gly) + 115 tRNA(his) + 285 tRNA(ile) + 533 tRNA(leu) + 357 tRNA(lys) + 79 tRNA(met) + 224 tRNA(phe) + 171 tRNA(pro) + 392 tRNA(ser) + 300 tRNA(thr) + 37 tRNA(trp) + 151 tRNA(tyr) + 252 tRNA(val) in the cytosol. MAR05154, encoded by APOB. Closed in the default model.
- 372 ATP + 6 glycyl-tRNA(gly) + 373 H2O + 11 L-alanyl-tRNA(ala) + 9 L-arginyl-tRNA(arg) + L-asparaginyl-tRNA(asn) + 8 L-aspartyl-tRNA(asp) + 2 L-cysteinyl-tRNA(cys) + 7 L-glutaminyl-tRNA(gln) + 5 L-glutamyl-tRNA(glu) + L-histidyl-tRNA(his) + 4 L-isoleucyl-tRNA(ile) + 20 L-leucyl-tRNA(leu) + 4 L-lysyl-tRNA(lys) + 5 L-methionyl-tRNA(met) + 3 L-phenylalanyl-tRNA(phe) + 9 L-prolyl-tRNA(pro) + 8 L-seryl-tRNA(ser) + 6 L-threonyl-tRNA(thr) + 4 L-tyrosyl-tRNA(tyr) + 11 L-valyl-tRNA(val) => 372 ADP + apo-[ACP] + 496 H+ + 372 Pi + 11 tRNA(ala) + 9 tRNA(arg) + tRNA(asn) + 8 tRNA(asp) + 2 tRNA(cys) + 7 tRNA(gln) + 5 tRNA(glu) + 6 tRNA(gly) + tRNA(his) + 4 tRNA(ile) + 20 tRNA(leu) + 4 tRNA(lys) + 5 tRNA(met) + 3 tRNA(phe) + 9 tRNA(pro) + 8 tRNA(ser) + 6 tRNA(thr) + 4 tRNA(tyr) + 11 tRNA(val) in the cytosol. MAR05155, no gene assigned. Closed in the default model.
- 261 ATP + 3 glycyl-tRNA(gly) + 262 H2O + 3 L-alanyl-tRNA(ala) + L-arginyl-tRNA(arg) + L-asparaginyl-tRNA(asn) + 13 L-aspartyl-tRNA(asp) + L-cysteinyl-tRNA(cys) + 3 L-glutaminyl-tRNA(gln) + 9 L-glutamyl-tRNA(glu) + L-histidyl-tRNA(his) + 8 L-isoleucyl-tRNA(ile) + 10 L-leucyl-tRNA(leu) + 7 L-lysyl-tRNA(lys) + 5 L-methionyl-tRNA(met) + 3 L-phenylalanyl-tRNA(phe) + 5 L-prolyl-tRNA(pro) + 3 L-seryl-tRNA(ser) + L-threonyl-tRNA(thr) + 4 L-tyrosyl-tRNA(tyr) + 6 L-valyl-tRNA(val) => 261 ADP + 334 H+ + mitoApo-[ACP] + 261 Pi + 3 tRNA(ala) + tRNA(arg) + tRNA(asn) + 13 tRNA(asp) + tRNA(cys) + 3 tRNA(gln) + 9 tRNA(glu) + 3 tRNA(gly) + tRNA(his) + 8 tRNA(ile) + 10 tRNA(leu) + 7 tRNA(lys) + 5 tRNA(met) + 3 tRNA(phe) + 5 tRNA(pro) + 3 tRNA(ser) + tRNA(thr) + 4 tRNA(tyr) + 6 tRNA(val) in the cytosol. MAR05156, no gene assigned. Closed in the default model.
- 249 ATP + 3 glycyl-tRNA(gly) + 250 H2O + 5 L-alanyl-tRNA(ala) + 4 L-arginyl-tRNA(arg) + L-asparaginyl-tRNA(asn) + 4 L-aspartyl-tRNA(asp) + 3 L-glutaminyl-tRNA(gln) + 8 L-glutamyl-tRNA(glu) + 4 L-isoleucyl-tRNA(ile) + 12 L-leucyl-tRNA(leu) + 9 L-lysyl-tRNA(lys) + 2 L-methionyl-tRNA(met) + 4 L-phenylalanyl-tRNA(phe) + 4 L-prolyl-tRNA(pro) + 9 L-seryl-tRNA(ser) + 3 L-threonyl-tRNA(thr) + L-tryptophanyl-tRNA(trp) + 7 L-valyl-tRNA(val) => 249 ADP + apoC1 + 333 H+ + 249 Pi + 5 tRNA(ala) + 4 tRNA(arg) + tRNA(asn) + 4 tRNA(asp) + 3 tRNA(gln) + 8 tRNA(glu) + 3 tRNA(gly) + 4 tRNA(ile) + 12 tRNA(leu) + 9 tRNA(lys) + 2 tRNA(met) + 4 tRNA(phe) + 4 tRNA(pro) + 9 tRNA(ser) + 3 tRNA(thr) + tRNA(trp) + 7 tRNA(val) in the cytosol. MAR05157, encoded by APOC1.
- 303 ATP + 5 glycyl-tRNA(gly) + 304 H2O + 7 L-alanyl-tRNA(ala) + 2 L-arginyl-tRNA(arg) + L-asparaginyl-tRNA(asn) + 4 L-aspartyl-tRNA(asp) + 8 L-glutaminyl-tRNA(gln) + 8 L-glutamyl-tRNA(glu) + L-isoleucyl-tRNA(ile) + 15 L-leucyl-tRNA(leu) + 6 L-lysyl-tRNA(lys) + 3 L-methionyl-tRNA(met) + 4 L-phenylalanyl-tRNA(phe) + 5 L-prolyl-tRNA(pro) + 9 L-seryl-tRNA(ser) + 10 L-threonyl-tRNA(thr) + L-tryptophanyl-tRNA(trp) + 5 L-tyrosyl-tRNA(tyr) + 7 L-valyl-tRNA(val) => 303 ADP + apoC2 + 400 H+ + 303 Pi + 7 tRNA(ala) + 2 tRNA(arg) + tRNA(asn) + 4 tRNA(asp) + 8 tRNA(gln) + 8 tRNA(glu) + 5 tRNA(gly) + tRNA(ile) + 15 tRNA(leu) + 6 tRNA(lys) + 3 tRNA(met) + 4 tRNA(phe) + 5 tRNA(pro) + 9 tRNA(ser) + 10 tRNA(thr) + tRNA(trp) + 5 tRNA(tyr) + 7 tRNA(val) in the cytosol. MAR05158, encoded by APOC2. Closed in the default model.
- 297 ATP + 3 glycyl-tRNA(gly) + 298 H2O + 15 L-alanyl-tRNA(ala) + 4 L-arginyl-tRNA(arg) + 7 L-aspartyl-tRNA(asp) + 6 L-glutaminyl-tRNA(gln) + 5 L-glutamyl-tRNA(glu) + L-histidyl-tRNA(his) + 11 L-leucyl-tRNA(leu) + 6 L-lysyl-tRNA(lys) + 3 L-methionyl-tRNA(met) + 4 L-phenylalanyl-tRNA(phe) + 3 L-prolyl-tRNA(pro) + 12 L-seryl-tRNA(ser) + 5 L-threonyl-tRNA(thr) + 3 L-tryptophanyl-tRNA(trp) + 2 L-tyrosyl-tRNA(tyr) + 9 L-valyl-tRNA(val) => 297 ADP + apoC3 + 394 H+ + 297 Pi + 15 tRNA(ala) + 4 tRNA(arg) + 7 tRNA(asp) + 6 tRNA(gln) + 5 tRNA(glu) + 3 tRNA(gly) + tRNA(his) + 11 tRNA(leu) + 6 tRNA(lys) + 3 tRNA(met) + 4 tRNA(phe) + 3 tRNA(pro) + 12 tRNA(ser) + 5 tRNA(thr) + 3 tRNA(trp) + 2 tRNA(tyr) + 9 tRNA(val) in the cytosol. MAR05159, encoded by APOC3. Closed in the default model.
- 8022 ATP + 262 glycyl-tRNA(gly) + 8023 H2O + 134 L-alanyl-tRNA(ala) + 134 L-arginyl-tRNA(arg) + 138 L-asparaginyl-tRNA(asn) + 176 L-aspartyl-tRNA(asp) + 48 L-cysteinyl-tRNA(cys) + 110 L-glutaminyl-tRNA(gln) + 186 L-glutamyl-tRNA(glu) + 62 L-histidyl-tRNA(his) + 104 L-isoleucyl-tRNA(ile) + 166 L-leucyl-tRNA(leu) + 154 L-lysyl-tRNA(lys) + 48 L-methionyl-tRNA(met) + 98 L-phenylalanyl-tRNA(phe) + 114 L-prolyl-tRNA(pro) + 278 L-seryl-tRNA(ser) + 182 L-threonyl-tRNA(thr) + 60 L-tryptophanyl-tRNA(trp) + 98 L-tyrosyl-tRNA(tyr) + 122 L-valyl-tRNA(val) => 8022 ADP + fibrinogen + 10622 H+ + 8022 Pi + 134 tRNA(ala) + 134 tRNA(arg) + 138 tRNA(asn) + 176 tRNA(asp) + 48 tRNA(cys) + 110 tRNA(gln) + 186 tRNA(glu) + 262 tRNA(gly) + 62 tRNA(his) + 104 tRNA(ile) + 166 tRNA(leu) + 154 tRNA(lys) + 48 tRNA(met) + 98 tRNA(phe) + 114 tRNA(pro) + 278 tRNA(ser) + 182 tRNA(thr) + 60 tRNA(trp) + 98 tRNA(tyr) + 122 tRNA(val) in the cytosol. MAR05160, encoded by FGA. Closed in the default model.
- 1218 ATP + 31 glycyl-tRNA(gly) + 1219 H2O + 30 L-alanyl-tRNA(ala) + 9 L-arginyl-tRNA(arg) + 21 L-asparaginyl-tRNA(asn) + 25 L-aspartyl-tRNA(asp) + 12 L-cysteinyl-tRNA(cys) + 17 L-glutaminyl-tRNA(gln) + 25 L-glutamyl-tRNA(glu) + 13 L-histidyl-tRNA(his) + 18 L-isoleucyl-tRNA(ile) + 31 L-leucyl-tRNA(leu) + 35 L-lysyl-tRNA(lys) + 5 L-methionyl-tRNA(met) + 8 L-phenylalanyl-tRNA(phe) + 21 L-prolyl-tRNA(pro) + 18 L-seryl-tRNA(ser) + 22 L-threonyl-tRNA(thr) + 8 L-tryptophanyl-tRNA(trp) + 21 L-tyrosyl-tRNA(tyr) + 36 L-valyl-tRNA(val) => 1218 ADP + 1618 H+ + haptoglobin + 1218 Pi + 30 tRNA(ala) + 9 tRNA(arg) + 21 tRNA(asn) + 25 tRNA(asp) + 12 tRNA(cys) + 17 tRNA(gln) + 25 tRNA(glu) + 31 tRNA(gly) + 13 tRNA(his) + 18 tRNA(ile) + 31 tRNA(leu) + 35 tRNA(lys) + 5 tRNA(met) + 8 tRNA(phe) + 21 tRNA(pro) + 18 tRNA(ser) + 22 tRNA(thr) + 8 tRNA(trp) + 21 tRNA(tyr) + 36 tRNA(val) in the cytosol. MAR05161, no gene assigned. Closed in the default model.
- 2430 ATP + 62 glycyl-tRNA(gly) + 2431 H2O + 37 L-alanyl-tRNA(ala) + 42 L-arginyl-tRNA(arg) + 40 L-asparaginyl-tRNA(asn) + 36 L-aspartyl-tRNA(asp) + 48 L-cysteinyl-tRNA(cys) + 31 L-glutaminyl-tRNA(gln) + 56 L-glutamyl-tRNA(glu) + 24 L-histidyl-tRNA(his) + 22 L-isoleucyl-tRNA(ile) + 48 L-leucyl-tRNA(leu) + 49 L-lysyl-tRNA(lys) + 11 L-methionyl-tRNA(met) + 21 L-phenylalanyl-tRNA(phe) + 69 L-prolyl-tRNA(pro) + 56 L-seryl-tRNA(ser) + 61 L-threonyl-tRNA(thr) + 19 L-tryptophanyl-tRNA(trp) + 30 L-tyrosyl-tRNA(tyr) + 48 L-valyl-tRNA(val) => 2430 ADP + 3239 H+ + 2430 Pi + plasminogen + 37 tRNA(ala) + 42 tRNA(arg) + 40 tRNA(asn) + 36 tRNA(asp) + 48 tRNA(cys) + 31 tRNA(gln) + 56 tRNA(glu) + 62 tRNA(gly) + 24 tRNA(his) + 22 tRNA(ile) + 48 tRNA(leu) + 49 tRNA(lys) + 11 tRNA(met) + 21 tRNA(phe) + 69 tRNA(pro) + 56 tRNA(ser) + 61 tRNA(thr) + 19 tRNA(trp) + 30 tRNA(tyr) + 48 tRNA(val) in the cytosol. MAR05162, encoded by PLG. Closed in the default model.
- 1866 ATP + 49 glycyl-tRNA(gly) + 1867 H2O + 42 L-alanyl-tRNA(ala) + 44 L-arginyl-tRNA(arg) + 25 L-asparaginyl-tRNA(asn) + 35 L-aspartyl-tRNA(asp) + 26 L-cysteinyl-tRNA(cys) + 26 L-glutaminyl-tRNA(gln) + 51 L-glutamyl-tRNA(glu) + 13 L-histidyl-tRNA(his) + 22 L-isoleucyl-tRNA(ile) + 51 L-leucyl-tRNA(leu) + 29 L-lysyl-tRNA(lys) + 9 L-methionyl-tRNA(met) + 21 L-phenylalanyl-tRNA(phe) + 33 L-prolyl-tRNA(pro) + 38 L-seryl-tRNA(ser) + 36 L-threonyl-tRNA(thr) + 14 L-tryptophanyl-tRNA(trp) + 21 L-tyrosyl-tRNA(tyr) + 37 L-valyl-tRNA(val) => 1866 ADP + 2475 H+ + 1866 Pi + prothrombin + 42 tRNA(ala) + 44 tRNA(arg) + 25 tRNA(asn) + 35 tRNA(asp) + 26 tRNA(cys) + 26 tRNA(gln) + 51 tRNA(glu) + 49 tRNA(gly) + 13 tRNA(his) + 22 tRNA(ile) + 51 tRNA(leu) + 29 tRNA(lys) + 9 tRNA(met) + 21 tRNA(phe) + 33 tRNA(pro) + 38 tRNA(ser) + 36 tRNA(thr) + 14 tRNA(trp) + 21 tRNA(tyr) + 37 tRNA(val) in the cytosol. MAR05163, encoded by F2. Closed in the default model.
- 2094 ATP + 52 glycyl-tRNA(gly) + 2095 H2O + 61 L-alanyl-tRNA(ala) + 27 L-arginyl-tRNA(arg) + 34 L-asparaginyl-tRNA(asn) + 45 L-aspartyl-tRNA(asp) + 40 L-cysteinyl-tRNA(cys) + 17 L-glutaminyl-tRNA(gln) + 42 L-glutamyl-tRNA(glu) + 19 L-histidyl-tRNA(his) + 15 L-isoleucyl-tRNA(ile) + 65 L-leucyl-tRNA(leu) + 58 L-lysyl-tRNA(lys) + 10 L-methionyl-tRNA(met) + 28 L-phenylalanyl-tRNA(phe) + 32 L-prolyl-tRNA(pro) + 41 L-seryl-tRNA(ser) + 30 L-threonyl-tRNA(thr) + 8 L-tryptophanyl-tRNA(trp) + 26 L-tyrosyl-tRNA(tyr) + 48 L-valyl-tRNA(val) => MAM00186c + 2094 ADP + 2790 H+ + 2094 Pi + 61 tRNA(ala) + 27 tRNA(arg) + 34 tRNA(asn) + 45 tRNA(asp) + 40 tRNA(cys) + 17 tRNA(gln) + 42 tRNA(glu) + 52 tRNA(gly) + 19 tRNA(his) + 15 tRNA(ile) + 65 tRNA(leu) + 58 tRNA(lys) + 10 tRNA(met) + 28 tRNA(phe) + 32 tRNA(pro) + 41 tRNA(ser) + 30 tRNA(thr) + 8 tRNA(trp) + 26 tRNA(tyr) + 48 tRNA(val) in the cytosol. MAR05164, encoded by TFRC.
- 951 ATP + 18 glycyl-tRNA(gly) + 952 H2O + 39 L-alanyl-tRNA(ala) + 34 L-arginyl-tRNA(arg) + L-asparaginyl-tRNA(asn) + 11 L-aspartyl-tRNA(asp) + 2 L-cysteinyl-tRNA(cys) + 32 L-glutaminyl-tRNA(gln) + 40 L-glutamyl-tRNA(glu) + 2 L-histidyl-tRNA(his) + 2 L-isoleucyl-tRNA(ile) + 41 L-leucyl-tRNA(leu) + 13 L-lysyl-tRNA(lys) + 8 L-methionyl-tRNA(met) + 4 L-phenylalanyl-tRNA(phe) + 8 L-prolyl-tRNA(pro) + 14 L-seryl-tRNA(ser) + 12 L-threonyl-tRNA(thr) + 8 L-tryptophanyl-tRNA(trp) + 4 L-tyrosyl-tRNA(tyr) + 24 L-valyl-tRNA(val) => 951 ADP + apoE + 1264 H+ + 951 Pi + 39 tRNA(ala) + 34 tRNA(arg) + tRNA(asn) + 11 tRNA(asp) + 2 tRNA(cys) + 32 tRNA(gln) + 40 tRNA(glu) + 18 tRNA(gly) + 2 tRNA(his) + 2 tRNA(ile) + 41 tRNA(leu) + 13 tRNA(lys) + 8 tRNA(met) + 4 tRNA(phe) + 8 tRNA(pro) + 14 tRNA(ser) + 12 tRNA(thr) + 8 tRNA(trp) + 4 tRNA(tyr) + 24 tRNA(val) in the cytosol. MAR05165, encoded by APOE.
- 801 ATP + 11 glycyl-tRNA(gly) + 802 H2O + 23 L-alanyl-tRNA(ala) + 17 L-arginyl-tRNA(arg) + 5 L-asparaginyl-tRNA(asn) + 16 L-aspartyl-tRNA(asp) + 19 L-glutaminyl-tRNA(gln) + 30 L-glutamyl-tRNA(glu) + 6 L-histidyl-tRNA(his) + 41 L-leucyl-tRNA(leu) + 22 L-lysyl-tRNA(lys) + 4 L-methionyl-tRNA(met) + 8 L-phenylalanyl-tRNA(phe) + 10 L-prolyl-tRNA(pro) + 16 L-seryl-tRNA(ser) + 12 L-threonyl-tRNA(thr) + 5 L-tryptophanyl-tRNA(trp) + 7 L-tyrosyl-tRNA(tyr) + 15 L-valyl-tRNA(val) => 801 ADP + apoA1 + 1061 H+ + 801 Pi + 23 tRNA(ala) + 17 tRNA(arg) + 5 tRNA(asn) + 16 tRNA(asp) + 19 tRNA(gln) + 30 tRNA(glu) + 11 tRNA(gly) + 6 tRNA(his) + 41 tRNA(leu) + 22 tRNA(lys) + 4 tRNA(met) + 8 tRNA(phe) + 10 tRNA(pro) + 16 tRNA(ser) + 12 tRNA(thr) + 5 tRNA(trp) + 7 tRNA(tyr) + 15 tRNA(val) in the cytosol. MAR05166 (EC 3.4.24.19), encoded by BMP1. Closed in the default model.
- 315 ATP + 5 glycyl-tRNA(gly) + 316 H2O + 8 L-alanyl-tRNA(ala) + 3 L-asparaginyl-tRNA(asn) + 7 L-aspartyl-tRNA(asp) + 5 L-cysteinyl-tRNA(cys) + 5 L-glutaminyl-tRNA(gln) + 10 L-glutamyl-tRNA(glu) + L-histidyl-tRNA(his) + 4 L-isoleucyl-tRNA(ile) + 6 L-leucyl-tRNA(leu) + 12 L-lysyl-tRNA(lys) + 3 L-methionyl-tRNA(met) + 9 L-phenylalanyl-tRNA(phe) + 3 L-prolyl-tRNA(pro) + 7 L-seryl-tRNA(ser) + 4 L-threonyl-tRNA(thr) + L-tryptophanyl-tRNA(trp) + L-tyrosyl-tRNA(tyr) + 11 L-valyl-tRNA(val) => 315 ADP + 415 H+ + 315 Pi + thioredoxin + 8 tRNA(ala) + 3 tRNA(asn) + 7 tRNA(asp) + 5 tRNA(cys) + 5 tRNA(gln) + 10 tRNA(glu) + 5 tRNA(gly) + tRNA(his) + 4 tRNA(ile) + 6 tRNA(leu) + 12 tRNA(lys) + 3 tRNA(met) + 9 tRNA(phe) + 3 tRNA(pro) + 7 tRNA(ser) + 4 tRNA(thr) + tRNA(trp) + tRNA(tyr) + 11 tRNA(val) in the cytosol. MAR05167, no gene assigned. PMID 14702039, 15164053, 16097034, 1874447, 1998498, 2176490, 2785919, 3170595. Closed in the default model.
- 498 ATP + 10 glycyl-tRNA(gly) + 499 H2O + 11 L-alanyl-tRNA(ala) + 9 L-arginyl-tRNA(arg) + 4 L-asparaginyl-tRNA(asn) + 12 L-aspartyl-tRNA(asp) + 3 L-cysteinyl-tRNA(cys) + 10 L-glutaminyl-tRNA(gln) + 6 L-glutamyl-tRNA(glu) + 3 L-histidyl-tRNA(his) + 9 L-isoleucyl-tRNA(ile) + 15 L-leucyl-tRNA(leu) + 11 L-lysyl-tRNA(lys) + 4 L-methionyl-tRNA(met) + 6 L-phenylalanyl-tRNA(phe) + 12 L-prolyl-tRNA(pro) + 8 L-seryl-tRNA(ser) + 12 L-threonyl-tRNA(thr) + 2 L-tryptophanyl-tRNA(trp) + 2 L-tyrosyl-tRNA(tyr) + 17 L-valyl-tRNA(val) => 498 ADP + 666 H+ + mitothioredoxin + 498 Pi + 11 tRNA(ala) + 9 tRNA(arg) + 4 tRNA(asn) + 12 tRNA(asp) + 3 tRNA(cys) + 10 tRNA(gln) + 6 tRNA(glu) + 10 tRNA(gly) + 3 tRNA(his) + 9 tRNA(ile) + 15 tRNA(leu) + 11 tRNA(lys) + 4 tRNA(met) + 6 tRNA(phe) + 12 tRNA(pro) + 8 tRNA(ser) + 12 tRNA(thr) + 2 tRNA(trp) + 2 tRNA(tyr) + 17 tRNA(val) in the cytosol. MAR05168, no gene assigned. PMID 10591208, 12032145, 12080052, 15461802, 15489334, 16195549. Closed in the default model.
- 855 ATP + 21 glycyl-tRNA(gly) + 856 H2O + 21 L-alanyl-tRNA(ala) + 20 L-arginyl-tRNA(arg) + 11 L-asparaginyl-tRNA(asn) + 10 L-aspartyl-tRNA(asp) + 5 L-cysteinyl-tRNA(cys) + 17 L-glutaminyl-tRNA(gln) + 22 L-glutamyl-tRNA(glu) + 6 L-histidyl-tRNA(his) + 10 L-isoleucyl-tRNA(ile) + 31 L-leucyl-tRNA(leu) + 19 L-lysyl-tRNA(lys) + 12 L-methionyl-tRNA(met) + 6 L-phenylalanyl-tRNA(phe) + 12 L-prolyl-tRNA(pro) + 20 L-seryl-tRNA(ser) + 12 L-threonyl-tRNA(thr) + 5 L-tryptophanyl-tRNA(trp) + 4 L-tyrosyl-tRNA(tyr) + 21 L-valyl-tRNA(val) => 855 ADP + 1147 H+ + 855 Pi + STAR + 21 tRNA(ala) + 20 tRNA(arg) + 11 tRNA(asn) + 10 tRNA(asp) + 5 tRNA(cys) + 17 tRNA(gln) + 22 tRNA(glu) + 21 tRNA(gly) + 6 tRNA(his) + 10 tRNA(ile) + 31 tRNA(leu) + 19 tRNA(lys) + 12 tRNA(met) + 6 tRNA(phe) + 12 tRNA(pro) + 20 tRNA(ser) + 12 tRNA(thr) + 5 tRNA(trp) + 4 tRNA(tyr) + 21 tRNA(val) in the cytosol. MAR05169, no gene assigned. Closed in the default model.
- 579 ATP + 13 glycyl-tRNA(gly) + 580 H2O + 10 L-alanyl-tRNA(ala) + 4 L-arginyl-tRNA(arg) + 3 L-asparaginyl-tRNA(asn) + 9 L-aspartyl-tRNA(asp) + 8 L-cysteinyl-tRNA(cys) + 4 L-glutaminyl-tRNA(gln) + 11 L-glutamyl-tRNA(glu) + 3 L-histidyl-tRNA(his) + 12 L-isoleucyl-tRNA(ile) + 28 L-leucyl-tRNA(leu) + 11 L-lysyl-tRNA(lys) + 4 L-methionyl-tRNA(met) + 5 L-phenylalanyl-tRNA(phe) + 19 L-prolyl-tRNA(pro) + 20 L-seryl-tRNA(ser) + 10 L-threonyl-tRNA(thr) + 3 L-tryptophanyl-tRNA(trp) + 4 L-tyrosyl-tRNA(tyr) + 12 L-valyl-tRNA(val) => 579 ADP + GM2A + 767 H+ + 579 Pi + 10 tRNA(ala) + 4 tRNA(arg) + 3 tRNA(asn) + 9 tRNA(asp) + 8 tRNA(cys) + 4 tRNA(gln) + 11 tRNA(glu) + 13 tRNA(gly) + 3 tRNA(his) + 12 tRNA(ile) + 28 tRNA(leu) + 11 tRNA(lys) + 4 tRNA(met) + 5 tRNA(phe) + 19 tRNA(pro) + 20 tRNA(ser) + 10 tRNA(thr) + 3 tRNA(trp) + 4 tRNA(tyr) + 12 tRNA(val) in the cytosol. MAR05170, no gene assigned. Closed in the default model.
- 975 ATP + 28 glycyl-tRNA(gly) + 976 H2O + 38 L-alanyl-tRNA(ala) + 23 L-arginyl-tRNA(arg) + 5 L-asparaginyl-tRNA(asn) + 14 L-aspartyl-tRNA(asp) + 6 L-cysteinyl-tRNA(cys) + 7 L-glutaminyl-tRNA(gln) + 15 L-glutamyl-tRNA(glu) + 10 L-histidyl-tRNA(his) + 6 L-isoleucyl-tRNA(ile) + 37 L-leucyl-tRNA(leu) + 14 L-lysyl-tRNA(lys) + 14 L-methionyl-tRNA(met) + 10 L-phenylalanyl-tRNA(phe) + 26 L-prolyl-tRNA(pro) + 25 L-seryl-tRNA(ser) + 10 L-threonyl-tRNA(thr) + 3 L-tryptophanyl-tRNA(trp) + 14 L-tyrosyl-tRNA(tyr) + 20 L-valyl-tRNA(val) => 975 ADP + apocytochrome-C + 1308 H+ + 975 Pi + 38 tRNA(ala) + 23 tRNA(arg) + 5 tRNA(asn) + 14 tRNA(asp) + 6 tRNA(cys) + 7 tRNA(gln) + 15 tRNA(glu) + 28 tRNA(gly) + 10 tRNA(his) + 6 tRNA(ile) + 37 tRNA(leu) + 14 tRNA(lys) + 14 tRNA(met) + 10 tRNA(phe) + 26 tRNA(pro) + 25 tRNA(ser) + 10 tRNA(thr) + 3 tRNA(trp) + 14 tRNA(tyr) + 20 tRNA(val) in the cytosol. MAR05171, no gene assigned. Closed in the default model.
- 1050 ATP + 18 glycyl-tRNA(gly) + 1051 H2O + 22 L-alanyl-tRNA(ala) + 12 L-arginyl-tRNA(arg) + 12 L-asparaginyl-tRNA(asn) + 26 L-aspartyl-tRNA(asp) + 6 L-cysteinyl-tRNA(cys) + 14 L-glutaminyl-tRNA(gln) + 15 L-glutamyl-tRNA(glu) + 9 L-histidyl-tRNA(his) + 12 L-isoleucyl-tRNA(ile) + 39 L-leucyl-tRNA(leu) + 18 L-lysyl-tRNA(lys) + 8 L-methionyl-tRNA(met) + 20 L-phenylalanyl-tRNA(phe) + 15 L-prolyl-tRNA(pro) + 31 L-seryl-tRNA(ser) + 25 L-threonyl-tRNA(thr) + 7 L-tryptophanyl-tRNA(trp) + 13 L-tyrosyl-tRNA(tyr) + 28 L-valyl-tRNA(val) => 1050 ADP + glycogenin + 1389 H+ + 1050 Pi + 22 tRNA(ala) + 12 tRNA(arg) + 12 tRNA(asn) + 26 tRNA(asp) + 6 tRNA(cys) + 14 tRNA(gln) + 15 tRNA(glu) + 18 tRNA(gly) + 9 tRNA(his) + 12 tRNA(ile) + 39 tRNA(leu) + 18 tRNA(lys) + 8 tRNA(met) + 20 tRNA(phe) + 15 tRNA(pro) + 31 tRNA(ser) + 25 tRNA(thr) + 7 tRNA(trp) + 13 tRNA(tyr) + 28 tRNA(val) in the cytosol. MAR05172, no gene assigned. PMID 10395894, 10721716, 15489334, 8602861, 8661012. Closed in the default model.
- 1425 ATP + 32 glycyl-tRNA(gly) + 1426 H2O + 34 L-alanyl-tRNA(ala) + 22 L-arginyl-tRNA(arg) + 20 L-asparaginyl-tRNA(asn) + 22 L-aspartyl-tRNA(asp) + 10 L-cysteinyl-tRNA(cys) + 13 L-glutaminyl-tRNA(gln) + 31 L-glutamyl-tRNA(glu) + 16 L-histidyl-tRNA(his) + 25 L-isoleucyl-tRNA(ile) + 38 L-leucyl-tRNA(leu) + 35 L-lysyl-tRNA(lys) + 7 L-methionyl-tRNA(met) + 21 L-phenylalanyl-tRNA(phe) + 20 L-prolyl-tRNA(pro) + 43 L-seryl-tRNA(ser) + 25 L-threonyl-tRNA(thr) + 9 L-tryptophanyl-tRNA(trp) + 17 L-tyrosyl-tRNA(tyr) + 35 L-valyl-tRNA(val) => 1425 ADP + 1904 H+ + LPL + 1425 Pi + 34 tRNA(ala) + 22 tRNA(arg) + 20 tRNA(asn) + 22 tRNA(asp) + 10 tRNA(cys) + 13 tRNA(gln) + 31 tRNA(glu) + 32 tRNA(gly) + 16 tRNA(his) + 25 tRNA(ile) + 38 tRNA(leu) + 35 tRNA(lys) + 7 tRNA(met) + 21 tRNA(phe) + 20 tRNA(pro) + 43 tRNA(ser) + 25 tRNA(thr) + 9 tRNA(trp) + 17 tRNA(tyr) + 35 tRNA(val) in the cytosol. MAR05174, no gene assigned. Closed in the default model.
- 0.6 alanine + 0.377 arginine + 0.2881 asparagine + 0.359 aspartate + 0.145 cysteine + 0.386 glutamate + 0.322 glutamine + 0.538 glycine + 0.143 histidine + 0.324 isoleucine + 0.564 leucine + 0.57 lysine + 0.138 methionine + 0.219 phenylalanine + 0.313 proline + 0.43 serine + 0.386 threonine + 0.044 tryptophan + 0.182 tyrosine + 0.416 valine => [protein] in the cytosol. PROTEIN_BS, no gene assigned. Closed in the default model.

Subsystem: Protein assembly